Lysine metabolism in Enterococcus faecalis T7
Subsystem of AGORA2 Enterococcus faecalis T7, a genome-scale metabolic model of Enterococcus faecalis T7, version 2.01. It holds 7 reactions and 6 genes.

reaction | equation | compartment | EC | gene rule | PMID
4-hydroxy-tetrahydrodipicolinate synthase | L-Aspartate 4-semialdehyde + Pyruvate ⇌ 4-hydroxy-tetrahydrodipicolinate + H2O + H+ | cytosol | - | 1169254.3.1481.peg | -
4-hydroxy-tetrahydrodipicolinate reductase | 4-hydroxy-tetrahydrodipicolinate + H+ + NADH ⇌ H2O + NAD+ + 2,3,4,5-Tetrahydrodipicolinate | cytosol | - | 1169254.3.1781.peg | -
L,L-diaminopimelate aminotransferase (irreversible) | L-glutamate + H2O + H+ + 2,3,4,5-Tetrahydrodipicolinate → LL-2,6-Diaminoheptanedioate + 2-Oxoglutarate | cytosol | - | 1169254.3.1432.peg | -
diaminopimelate epimerase | LL-2,6-Diaminoheptanedioate ⇌ meso-2,6-Diaminoheptanedioate | cytosol | 5.1.1.7 | WUE_RS06370 | -
Acetyl-L,L-diaminopimelate aminotransferase | 2-Oxoglutarate + N6-Acetyl-LL-2,6-diaminoheptanedioate ⇌ N Acetyl L 2 amino 6 oxopimelate + L-glutamate | cytosol | 2.6.1.- | 1169254.3.1433.peg | -
N-acetyl-L,L-diaminopimelate deacetylase irreversible | H2O + N6-Acetyl-LL-2,6-diaminoheptanedioate → LL-2,6-Diaminoheptanedioate + Acetate | cytosol | - | 1169254.3.413_17.peg | -
lysine decarboxylase | H+ + L-lysine → 1,5-Diaminopentane + CO2 | cytosol | 4.1.1.18 | - | -